Pathway: Biosynthesis of nucleotide sugars - Mycobacterium kokjensenii
KEGG pathway mkk01250
Organism: Mycobacterium kokjensenii (Prokaryotes > Bacteria > Actinomycetota > Mycolicibacter)
Projected from a reference pathway through KEGG orthologs, so not all of it need apply to this organism.
Only part of this genome's gene assignments is listed here.
Class: Pathway map

UDP-MurNAc biosynthesis, Fru-6P => UDP-MurNAc (module M00995, complete in this genome):
Step 1: D-Fructose 6-phosphate => D-Glucosamine 6-phosphate. L-Glutamine + D-Fructose 6-phosphate <=> L-Glutamate + D-Glucosamine 6-phosphate (R00768, EC 2.6.1.16). Catalysed by glutamine---fructose-6-phosphate transaminase (isomerizing): glmS (MU0083_003001).
Step 2: D-Glucosamine 6-phosphate => alpha-D-Glucosamine 1-phosphate. alpha-D-Glucosamine 1-phosphate <=> D-Glucosamine 6-phosphate (R02060, EC 5.4.2.10). Catalysed by phosphoglucosamine mutase: glmM (MU0083_003015).
Step 3: alpha-D-Glucosamine 1-phosphate => N-Acetyl-alpha-D-glucosamine 1-phosphate. Acetyl-CoA + alpha-D-Glucosamine 1-phosphate <=> CoA + N-Acetyl-alpha-D-glucosamine 1-phosphate (R05332, EC 2.3.1.157). Catalysed by bifunctional UDP-N-acetylglucosamine pyrophosphorylase / glucosamine-1-phosphate N-acetyltransferase: glmU (MU0083_000918).
Step 4: N-Acetyl-alpha-D-glucosamine 1-phosphate => UDP-N-acetyl-alpha-D-glucosamine. UTP + N-Acetyl-alpha-D-glucosamine 1-phosphate <=> Diphosphate + UDP-N-acetyl-alpha-D-glucosamine (R00416, EC 2.7.7.23). Catalysed by bifunctional UDP-N-acetylglucosamine pyrophosphorylase / glucosamine-1-phosphate N-acetyltransferase: glmU.
Step 5: UDP-N-acetyl-alpha-D-glucosamine => UDP-N-acetyl-3-(1-carboxyvinyl)-D-glucosamine. Phosphoenolpyruvate + UDP-N-acetyl-alpha-D-glucosamine <=> UDP-N-acetyl-3-(1-carboxyvinyl)-D-glucosamine + Orthophosphate (R00660, EC 2.5.1.7). Catalysed by UDP-N-acetylglucosamine 1-carboxyvinyltransferase: murA (MU0083_001176).
Step 6: UDP-N-acetyl-3-(1-carboxyvinyl)-D-glucosamine => UDP-N-acetylmuramate. Reaction R03191 or R03192.

dTDP-L-Rha biosynthesis, Glc-1P => dTDP-L-Rha (module M00793, complete in this genome):
Step 1: D-Glucose 1-phosphate => dTDP-glucose. dTTP + D-Glucose 1-phosphate <=> Diphosphate + dTDP-glucose (R02328, EC 2.7.7.24). Catalysed by glucose-1-phosphate thymidylyltransferase: rfbA (MU0083_000271).
Step 2: dTDP-glucose => dTDP-4-oxo-6-deoxy-D-glucose. dTDP-glucose <=> dTDP-4-oxo-6-deoxy-D-glucose + H2O (R06513, EC 4.2.1.46). Catalysed by dTDP-glucose 4,6-dehydratase: rfbB (MU0083_003038).
Step 3: dTDP-4-oxo-6-deoxy-D-glucose <=> dTDP-4-dehydro-beta-L-rhamnose (R06514, EC 5.1.3.13). Catalysed by dTDP-4-dehydrorhamnose 3,5-epimerase: rfbC (MU0083_003039).
Step 4: dTDP-4-dehydro-beta-L-rhamnose => dTDP-L-rhamnose. dTDP-L-rhamnose + NADP+ <=> dTDP-4-dehydro-beta-L-rhamnose + NADPH + H+ (R02777, EC 1.1.1.133). Catalysed by dTDP-4-dehydrorhamnose reductase: rfbD (MU0083_002791).

GDP-Man biosynthesis, Fru-6P => GDP-Man (module M01000, complete in this genome):
Step 1: D-Fructose 6-phosphate <=> D-Mannose 6-phosphate. D-Mannose 6-phosphate <=> D-Fructose 6-phosphate (R00772, EC 5.3.1.8). Catalysed by mannose-6-phosphate isomerase: manA (MU0083_002780).
Step 2: D-Mannose 6-phosphate <=> D-Mannose 1-phosphate (R01818, EC 5.4.2.8). Catalysed by phosphomannomutase: MU0083_002875.
Step 3: D-Mannose 1-phosphate => GDP-mannose. Reaction R00885.

Further reactions:
- alpha-D-Galactose 1-phosphate => UDP-alpha-D-galactose. UDP-glucose + alpha-D-Galactose 1-phosphate <=> D-Glucose 1-phosphate + UDP-alpha-D-galactose (R00955, EC 2.7.7.12). Catalysed by UDPglucose--hexose-1-phosphate uridylyltransferase: galT (MU0083_000516).
- D-Glucose 1-phosphate => ADP-glucose. ATP + D-Glucose 1-phosphate <=> Diphosphate + ADP-glucose (R00948, EC 2.7.7.27). Catalysed by glucose-1-phosphate adenylyltransferase: glgC (MU0083_001085).
- alpha-D-Glucose 6-phosphate <=> D-Fructose 6-phosphate (R13199, EC 5.3.1.9). Catalysed by glucose-6-phosphate isomerase: pgi (MU0083_000836).

Modules complete in this genome:
- UDP-Gal biosynthesis, Gal => UDP-Gal (M00554)
- dTDP-L-Rha biosynthesis, Glc-1P => dTDP-L-Rha (M00793)
- UDP-GlcNAc biosynthesis, prokaryotes, Fru-6P => UDP-GlcNAc (M00909)
- UDP-MurNAc biosynthesis, Fru-6P => UDP-MurNAc (M00995)
- GDP-Man biosynthesis, Fru-6P => GDP-Man (M01000)
